Pathway: Biosynthesis of nucleotide sugars - Acetobacter pasteurianus IFO 3283-26
KEGG pathway apx01250
Organism: Acetobacter pasteurianus IFO 3283-26 (Prokaryotes > Bacteria > Alphaproteobacteria > Acetobacter)
Derived from the reference map by orthology, which does not show that the pathway is active here.
Only part of this genome's gene assignments is listed here.
Class: Pathway map

UDP-MurNAc biosynthesis, Fru-6P => UDP-MurNAc (module M00995, complete in this genome):
(1) D-Fructose 6-phosphate => D-Glucosamine 6-phosphate. L-Glutamine + D-Fructose 6-phosphate <=> L-Glutamate + D-Glucosamine 6-phosphate (R00768, EC 2.6.1.16). Catalysed by glutamine---fructose-6-phosphate transaminase (isomerizing): APA26_16160.
(2) D-Glucosamine 6-phosphate => alpha-D-Glucosamine 1-phosphate. alpha-D-Glucosamine 1-phosphate <=> D-Glucosamine 6-phosphate (R02060, EC 5.4.2.10). Catalysed by phosphoglucosamine mutase: APA26_26140.
(3) alpha-D-Glucosamine 1-phosphate => N-Acetyl-alpha-D-glucosamine 1-phosphate. Acetyl-CoA + alpha-D-Glucosamine 1-phosphate <=> CoA + N-Acetyl-alpha-D-glucosamine 1-phosphate (R05332, EC 2.3.1.157). Catalysed by bifunctional UDP-N-acetylglucosamine pyrophosphorylase / glucosamine-1-phosphate N-acetyltransferase: APA26_16150.
(4) N-Acetyl-alpha-D-glucosamine 1-phosphate => UDP-N-acetyl-alpha-D-glucosamine. UTP + N-Acetyl-alpha-D-glucosamine 1-phosphate <=> Diphosphate + UDP-N-acetyl-alpha-D-glucosamine (R00416, EC 2.7.7.23). Catalysed by bifunctional UDP-N-acetylglucosamine pyrophosphorylase / glucosamine-1-phosphate N-acetyltransferase: APA26_16150.
(5) UDP-N-acetyl-alpha-D-glucosamine => UDP-N-acetyl-3-(1-carboxyvinyl)-D-glucosamine. Phosphoenolpyruvate + UDP-N-acetyl-alpha-D-glucosamine <=> UDP-N-acetyl-3-(1-carboxyvinyl)-D-glucosamine + Orthophosphate (R00660, EC 2.5.1.7). Catalysed by UDP-N-acetylglucosamine 1-carboxyvinyltransferase: APA26_03880.
(6) UDP-N-acetyl-3-(1-carboxyvinyl)-D-glucosamine => UDP-N-acetylmuramate. UDP-N-acetylmuramate + NAD+ <=> UDP-N-acetyl-3-(1-carboxyvinyl)-D-glucosamine + NADH + H+ (R03191, EC 1.3.1.98). Catalysed by UDP-N-acetylmuramate dehydrogenase: APA26_19010. Alternatively: UDP-N-acetylmuramate + NADP+ <=> UDP-N-acetyl-3-(1-carboxyvinyl)-D-glucosamine + NADPH + H+ (R03192, EC 1.3.1.98). Catalysed by UDP-N-acetylmuramate dehydrogenase: APA26_19010.

dTDP-L-Rha biosynthesis, Glc-1P => dTDP-L-Rha (module M00793, complete in this genome):
(1) D-Glucose 1-phosphate => dTDP-glucose. dTTP + D-Glucose 1-phosphate <=> Diphosphate + dTDP-glucose (R02328, EC 2.7.7.24). Catalysed by glucose-1-phosphate thymidylyltransferase: APA26_18070, APA26_25910.
(2) dTDP-glucose => dTDP-4-oxo-6-deoxy-D-glucose. dTDP-glucose <=> dTDP-4-oxo-6-deoxy-D-glucose + H2O (R06513, EC 4.2.1.46). Catalysed by dTDP-glucose 4,6-dehydratase: APA26_18080, APA26_25900.
(3) dTDP-4-oxo-6-deoxy-D-glucose <=> dTDP-4-dehydro-beta-L-rhamnose (R06514, EC 5.1.3.13). Catalysed by dTDP-4-dehydrorhamnose 3,5-epimerase: APA26_25920.
(4) dTDP-4-dehydro-beta-L-rhamnose => dTDP-L-rhamnose. dTDP-L-rhamnose + NADP+ <=> dTDP-4-dehydro-beta-L-rhamnose + NADPH + H+ (R02777, EC 1.1.1.133). Catalysed by dTDP-4-dehydrorhamnose reductase: APA26_25930.

GDP-Man biosynthesis, Fru-6P => GDP-Man (module M01000, complete in this genome):
(1) D-Fructose 6-phosphate <=> D-Mannose 6-phosphate. D-Mannose 6-phosphate <=> D-Fructose 6-phosphate (R00772, EC 5.3.1.8). Catalysed by mannose-1-phosphate guanylyltransferase / mannose-6-phosphate isomerase: APA26_18380.
(2) D-Mannose 6-phosphate <=> D-Mannose 1-phosphate (R01818, EC 5.4.2.8). Catalysed by phosphomannomutase: APA26_11180.
(3) D-Mannose 1-phosphate => GDP-mannose. GTP + D-Mannose 1-phosphate <=> Diphosphate + GDP-mannose (R00885, EC 2.7.7.13). Catalysed by mannose-1-phosphate guanylyltransferase / mannose-6-phosphate isomerase: APA26_18380.

UDP-GlcA/GalA biosynthesis, UDP-Glc => UDP-GlcA => UDP-GalA (module M00999, complete in this genome):
(1) UDP-glucose => UDP-glucuronate. UDP-glucose + H2O + 2 NAD+ <=> UDP-glucuronate + 2 NADH + 2 H+ (R00286, EC 1.1.1.22). Catalysed by UDPglucose 6-dehydrogenase: APA26_17690.
(2) UDP-glucuronate <=> UDP-D-galacturonate (R01385, EC 5.1.3.6). Catalysed by UDP-glucuronate 4-epimerase: APA26_24140.

UDP-Galf biosynthesis, UDP-Glc => UDP-Galf (module M01004, complete in this genome):
(1) UDP-glucose <=> UDP-alpha-D-galactose (R00291, EC 5.1.3.2). Catalysed by UDP-glucose 4-epimerase: APA26_08610.
(2) UDP-alpha-D-galactose <=> UDP-alpha-D-galactofuranose (R00505, EC 5.4.99.9). Catalysed by UDP-galactopyranose mutase: APA26_17590.

CMP-KDO biosynthesis, ribulose-5P => CMP-KDO (module M00063, partly present):
(1) D-Ribulose 5-phosphate => D-Arabinose 5-phosphate. D-Arabinose 5-phosphate <=> D-Ribulose 5-phosphate (R01530, EC 5.3.1.13). Catalysed by arabinose-5-phosphate isomerase: kpsF_gutQ (APA26_06830).
(2) D-Arabinose 5-phosphate => 3-Deoxy-D-manno-octulosonate 8-phosphate. 3-Deoxy-D-manno-octulosonate 8-phosphate + Orthophosphate <=> Phosphoenolpyruvate + D-Arabinose 5-phosphate + H2O (R03254, EC 2.5.1.55). Catalysed by 2-dehydro-3-deoxyphosphooctonate aldolase (KDO 8-P synthase): APA26_12280.
(3) 3-Deoxy-D-manno-octulosonate 8-phosphate => 3-Deoxy-D-manno-octulosonate. Reaction R03350.
(4) 3-Deoxy-D-manno-octulosonate => CMP-3-deoxy-D-manno-octulosonate. CTP + 3-Deoxy-D-manno-octulosonate <=> Diphosphate + CMP-3-deoxy-D-manno-octulosonate (R03351, EC 2.7.7.38). Catalysed by 3-deoxy-manno-octulosonate cytidylyltransferase (CMP-KDO synthetase): APA26_11880.

ADP-LDmanHep biosynthesis, sedoheptulose-7P => ADP-LDmanHep (module M00064, partly present):
(1) Sedoheptulose 7-phosphate => D-glycero-beta-D-manno-Heptose 7-phosphate. Reaction R05645.
(2) D-glycero-beta-D-manno-Heptose 7-phosphate => D-glycero-beta-D-manno-Heptose 1,7-bisphosphate. ATP + D-glycero-beta-D-manno-Heptose 7-phosphate <=> ADP + D-glycero-beta-D-manno-Heptose 1,7-bisphosphate (R05646, EC 2.7.1.167). Catalysed by D-beta-D-heptose 7-phosphate kinase / D-beta-D-heptose 1-phosphate adenosyltransferase: APA26_06890.
(3) D-glycero-beta-D-manno-Heptose 1,7-bisphosphate => D-glycero-beta-D-manno-Heptose 1-phosphate. Reaction R05647.
(4) D-glycero-beta-D-manno-Heptose 1-phosphate => ADP-D-glycero-beta-D-manno-heptose. ATP + D-glycero-beta-D-manno-Heptose 1-phosphate <=> Diphosphate + ADP-D-glycero-beta-D-manno-heptose (R05644, EC 2.7.7.70). Catalysed by D-beta-D-heptose 7-phosphate kinase / D-beta-D-heptose 1-phosphate adenosyltransferase: APA26_06890.
(5) ADP-D-glycero-beta-D-manno-heptose <=> ADP-L-glycero-beta-D-manno-heptose (R05176, EC 5.1.3.20). Catalysed by ADP-L-glycero-D-manno-heptose 6-epimerase: APA26_22980.

UDP-Glc biosynthesis, Glc => UDP-Glc (module M00549, partly present):
(1) alpha-D-Glucose => alpha-D-Glucose 6-phosphate. Reaction R01786 or R02189.
(2) alpha-D-Glucose 6-phosphate => D-Glucose 1-phosphate. D-Glucose 1-phosphate <=> alpha-D-Glucose 6-phosphate (R00959, EC 5.4.2.2). Catalysed by phosphoglucomutase: APA26_15810.
(3) D-Glucose 1-phosphate => UDP-glucose. UTP + D-Glucose 1-phosphate <=> Diphosphate + UDP-glucose (R00289, EC 2.7.7.9). Catalysed by UTP--glucose-1-phosphate uridylyltransferase: APA26_11170.

Further reactions:
  UDP-2-acetamido-2-deoxy-alpha-D-ribo-hex-3-uluronate => UDP-2-acetamido-3-amino-2,3-dideoxy-alpha-D-glucuronate. UDP-2-acetamido-2-deoxy-alpha-D-ribo-hex-3-uluronate + L-Glutamate <=> UDP-2-acetamido-3-amino-2,3-dideoxy-alpha-D-glucuronate + 2-Oxoglutarate (R10141, EC 2.6.1.98). Catalysed by UDP-2-acetamido-2-deoxy-ribo-hexuluronate aminotransferase: degT (APA26_01020).
  1,6-Anhydro-N-acetyl-beta-muramate => N-Acetylmuramic acid 6-phosphate. ATP + 1,6-Anhydro-N-acetyl-beta-muramate + H2O <=> ADP + N-Acetylmuramic acid 6-phosphate (R12755, EC 2.7.1.170). Catalysed by anhydro-N-acetylmuramic acid kinase: APA26_21810.
  alpha-D-Glucose 6-phosphate <=> D-Fructose 6-phosphate (R13199, EC 5.3.1.9). Catalysed by transaldolase / glucose-6-phosphate isomerase: APA26_23120.
  UDP-L-arabinose <=> UDP-L-arabinofuranose (R09009, EC 5.4.99.9). Catalysed by UDP-galactopyranose mutase: APA26_17590.
  D-Fructose => D-Fructose 6-phosphate. ATP + D-Fructose <=> ADP + D-Fructose 6-phosphate (R00760, EC 2.7.1.4). Catalysed by fructokinase: APA26_14900.

Modules complete in this genome:
  dTDP-L-Rha biosynthesis, Glc-1P => dTDP-L-Rha (M00793)
  UDP-GlcNAc biosynthesis, prokaryotes, Fru-6P => UDP-GlcNAc (M00909)
  UDP-MurNAc biosynthesis, Fru-6P => UDP-MurNAc (M00995)
  UDP-GlcA/GalA biosynthesis, UDP-Glc => UDP-GlcA => UDP-GalA (M00999)
  UDP-Galf biosynthesis, UDP-Glc => UDP-Galf (M01004)
  GDP-Man biosynthesis, Fru-6P => GDP-Man (M01000)
